Pathway: Base excision repair - Campylobacter fetus subsp. testudinum pet-3
KEGG pathway cfp03410
Organism: Campylobacter fetus subsp. testudinum pet-3 (Prokaryotes > Bacteria > Campylobacterota > Campylobacter)
The steps and any description are KEGG's general ones. This genome's genes are matched to them by orthology.
Class: Genetic Information Processing > Replication and repair

Base excision repair (BER) is the predominant DNA damage repair pathway for the processing of small base lesions, derived from oxidation and alkylation damages. BER is normally defined as DNA repair initiated by lesion-specific DNA glycosylases and completed by either of the two sub-pathways: short-patch BER where only one nucleotide is replaced and long-patch BER where 2-13 nucleotides are replaced. Each sub-pathway of BER relies on the formation of protein complexes that assemble at the site of the DNA lesion and facilitate repair in a coordinated fashion. This process of complex formation appears to provide an increase in specificity and efficiency to the BER pathway, thereby facilitating the maintenance of genome integrity by preventing the accumulation of highly toxic repair intermediates.

## Genes
  CR44_02630: endonuclease III [K10773; EC 3.2.2.-, 4.2.99.18]
  CR44_00605: uracil-DNA glycosylase [K03648; EC 3.2.2.27]
  CR44_02810: uracil-DNA glycosylase [K21929; EC 3.2.2.27]
  CR44_08465: exodeoxyribonuclease III [K01142; EC 3.1.11.2]
  CR44_08240: endonuclease IV [K01151; EC 3.1.21.2]
  CR44_08630: recombinase RecJ [K07462; EC 3.1.-.-]
  CR44_05540: NAD-dependent DNA ligase LigA [K01972; EC 6.5.1.2]
